Tyrosine metabolism in Comamonas terrigena NBRC 13299
Subsystem of EMBL GEMs Comamonas terrigena NBRC 13299, a genome-scale metabolic model of Comamonas terrigena NBRC 13299. It holds 6 reactions and 5 genes.
The model file names no subsystems; reactions are grouped by the subsystem or pathway that their identifiers have in BiGG, VMH, KEGG or MetaCyc, so a group may be only a fragment of its pathway.

1. 4 Hydroxyphenylpyruvateoxygen oxidoreductase (34HPPOR), EC 1.13.11.27
   3-(4-Hydroxyphenyl)pyruvate + O2 → CO2 + Homogentisate  (cytosol)
   Genes: hppD

2. Homogentisateoxygen 1 2 oxidoreductase  decyclizing (HGNTOR), EC 1.13.11.5
   O2 + Homogentisate → H+ + 4 Maleylacetoacetate  (cytosol)

3. Maleylacetoacetate isomerase (MACACI), EC 5.2.1.2
   4 Maleylacetoacetate → 4 Fumarylacetoacetate  (cytosol)
   Genes: maiA

4. Fumarylacetoacetase (FUMAC), EC 3.7.1.2
   H2O + 4 Fumarylacetoacetate → Acetoacetate + Fumarate + H+  (cytosol)
   Genes: fahA

5. 4 carboxy 2 hydroxymuconate 6 semialdehyde dehydrogenase (4C2HM6SADH), EC 1.2.1.60
   H2O + NAD+ + 2-Hydroxy-5-carboxymethylmuconate-Semialdehyde → 2 H+ + NADH + 5-Carboxymethyl-2-hydroxymuconate  (cytosol)

6. 2-hydroxyhepta-2,4-diene-1,7-dioate isomerase (HHDDI)
   2-Hydroxyhepta-2-4-dienedioate ⇌ 2-Oxohept-3-ene-1,7-dioate  (cytosol)
   Genes: CT3_RS11165 or CT3_RS07095